coenzyme M biosynthesis II in an organism or community that the file does not name
Subsystem of filtered-Reactions.tbl (DriesClose/Validation-PaRMMoSaHN), a genome-scale metabolic model of an organism or community that the file does not name. It holds 7 reactions and 3 genes.

1. L-Aspartate:2-oxoglutarate aminotransferase, EC 2.6.1.1
   2-Oxoglutarate + L-Aspartate ⇌ L-Glutamate + Oxaloacetate  (cytosol)
   Genes: MAHDIM_00625 or MAHDIM_01400 or MAHDIM_10410

2. L-Phenylalanine:2-oxoglutarate aminotransferase, EC 2.6.1.1, 2.6.1.57, 2.6.1.27
   2-Oxoglutarate + L-Phenylalanine ⇌ L-Glutamate + Phenylpyruvate  (cytosol)
   Genes: MAHDIM_00625 or MAHDIM_01400 or MAHDIM_10410

3. L-Tyrosine:2-oxoglutarate aminotransferase, EC 2.6.1.1
   2-Oxoglutarate + L-Tyrosine ⇌ L-Glutamate + p-hydroxyphenylpyruvate  (cytosol)
   Genes: MAHDIM_00625 or MAHDIM_01400 or MAHDIM_10410

4. L-Cysteine:2-oxoglutarate aminotransferase, EC 2.6.1.1
   2-Oxoglutarate + L-Cysteine ⇌ L-Glutamate + Mercaptopyruvate  (cytosol)
   Genes: MAHDIM_00625 or MAHDIM_01400 or MAHDIM_10410

5. L-Cysteate:2-oxoglutarate aminotransferase, EC 2.6.1.1
   2-Oxoglutarate + L-Cysteate ⇌ L-Glutamate + 3-Sulfopyruvate  (cytosol)
   Genes: MAHDIM_00625 or MAHDIM_01400 or MAHDIM_10410

6. 3-Sulfino-L-alanine:2-oxoglutarate aminotransferase, EC 2.6.1.1
   2-Oxoglutarate + 3-Sulfinoalanine ⇌ L-Glutamate + 3-Sulfinopyruvate  (cytosol)
   Genes: MAHDIM_00625 or MAHDIM_01400 or MAHDIM_10410

7. L-erythro-4-Hydroxyglutamate:2-oxoglutarate aminotransferase, EC 2.6.1.1
   2-Oxoglutarate + (2S,4R)-2-amino-4-hydroxypentanedioate ⇌ L-Glutamate + (2R)-2-hydroxy-4-oxopentanedioate  (cytosol)
   Genes: MAHDIM_00625 or MAHDIM_01400 or MAHDIM_10410